One subsystem of AGORA2 Staphylococcus aureus M1142, a genome-scale metabolic model of Staphylococcus aureus M1142, version 2.01: 6 reactions and 7 genes.

1. N-acetylglutamate synthase, EC 2.3.1.1
   Acetyl-CoA + L-glutamate → N-acetyl-L-glutamate(2-) + CoA + H+  (cytosol)
   Genes: 1169267.3.2310_19_1.peg or 1169267.3.2310_19_1.peg

2. Acetylornithine deacetylase, reversible, EC 3.5.1.14, 3.5.1.16
   N(2)-acetyl-L-ornithine + H2O ⇌ Acetate + Ornithine  (cytosol)
   Genes: 1169267.3.2312.peg or 1169267.3.343_8.peg

3. ornithine carbamoyltransferase, EC 2.1.3.3
   Carbamoyl phosphate + Ornithine ⇌ L-citrulline + H+ + phosphate  (cytosol)
   Genes: 1169267.3.2054_21.peg or 1169267.3.612_21.peg

4. N-acetyl-g-glutamyl-phosphate reductase, EC 1.2.1.38
   2-acetamido-5-oxopentanoate + NADP+ + phosphate ⇌ N-acetyl-L-gamma-glutamyl phosphate(3-) + H+ + NADPH  (cytosol)
   Genes: 1169267.3.2309.peg

5. Arginase, EC 3.5.3.1
   L-arginine + H2O → Ornithine + Urea  (cytosol)
   Genes: WW9_RS11955

6. Spermidine Synthase, EC 2.5.1.16
   S-Adenosylmethioninamine + Putrescine → 5-Methylthioadenosine + H+ + Spermidine  (cytosol)

Genes: 1169267.3.2310_19_1.peg, 1169267.3.2312.peg, 1169267.3.343_8.peg, 1169267.3.2309.peg, WW9_RS11955, 1169267.3.2054_21.peg, 1169267.3.612_21.peg

Subsystem: Urea cycle